model_Tgondii_sampler (BioSystemsUM/merlinv4_paper): N-Glycan biosynthesis
Organism: Toxoplasma gondii ME49
3 reactions and 3 genes.

1. CTP + Dolichol <=> CDP + Dolichyl phosphate (R01018__in), EC 2.7.1.108
   CTP + Dolichol <-> Dolichyl phosphate + CDP  (inside)
   Genes: TGME49_271170
   KEGG R01018

2. GDP-mannose + Dolichyl phosphate <=> GDP + Dolichyl phosphate D-mannose (R01009__in), EC 2.4.1.83
   GDP-mannose + Dolichyl phosphate <-> Dolichyl phosphate D-mannose + GDP  (inside)
   Genes: TGME49_277970
   KEGG R01009

3. UDP-glucose + Dolichyl phosphate <=> UDP + Dolichyl beta-D-glucosyl phosphate (R01005__in), EC 2.4.1.117
   Dolichyl phosphate + UDP-glucose <-> UDP + Dolichyl beta-D-glucosyl phosphate  (inside)
   Genes: TGME49_216540
   KEGG R01005